Anaplerotic Reactions in an organism or community that the file does not name
Subsystem of minimal_trustworthy_baseline_v1_glucose_corrected_TH (nk17111025-hub/ATCC23270-GEM), a genome-scale metabolic model of an organism or community that the file does not name. It holds 3 reactions.
The model file names no subsystems; reactions are grouped by the subsystem or pathway that their identifiers have in BiGG, VMH, KEGG or MetaCyc, so a group may be only a fragment of its pathway.

1. malate synthase, EC 2.3.3.9
   H2O + Acetyl-CoA + Glyoxylate -> H+ + CoA + L-Malate  (cytoplasm)

2. inorganic diphosphatase, EC 3.6.1.1
   H2O + Pyrophosphate -> H+ + 2 Orthophosphate  (cytoplasm)

3. phosphoenolpyruvate carboxylase, EC 4.1.1.31
   H2O + CO2 + Phosphoenolpyruvate -> H+ + Orthophosphate + Oxaloacetate  (cytoplasm)